One subsystem of KBase model GCF_000019345.1, a genome-scale metabolic model of Ureaplasma parvum serovar 3 str. ATCC 27815: 7 reactions.
The model file names no subsystems; reactions are grouped by the subsystem or pathway that their identifiers have in BiGG, VMH, KEGG or MetaCyc, so a group may be only a fragment of its pathway.

1. L-glutamate 5-semialdehyde dehydratase (spontaneous)
   L-Glutamate5-semialdehyde => H2O + H+ + 1-Pyrroline-5-carboxylate  (cytosol)

2. 4-aminobutanal:NAD+ 1-oxidoreductase, EC 1.2.1.-, 1.2.1.19, 1.2.1.3
   NADH + 2 H+ + GABA => H2O + NAD + 4-Aminobutanal  (cytosol)

3. Spermidine:(acceptor) oxidoreductase, EC 1.5.3.14, 1.5.99.6
   H2O2 + 4-Aminobutanal + 1,3-Propanediamine => H2O + O2 + Spermidine  (cytosol)

4. L-1-Pyrroline-3-hydroxy-5-carboxylate:NAD+ oxidoreductase, EC 1.5.1.12
   NADH + H+ + 4-Hydroxy-L-glutamate => 2 H2O + NAD + 3-Hydroxy-L-1-pyrroline-5-carboxylate  (cytosol)

5. trans-4-Hydroxy-L-proline:NADP+ 5-oxidoreductase, EC 1.5.1.2
   NADPH + 2 H+ + 3-Hydroxy-L-1-pyrroline-5-carboxylate => NADP + trans-4-Hydroxy-L-proline  (cytosol)

6. L-Proline,2-oxoglutarate:oxygen oxidoreductase (4-hydroxylating), EC 1.14.11.2, 1.14.11.57
   CO2 + Succinate + trans-4-Hydroxy-L-proline => O2 + 2-Oxoglutarate + L-Proline  (cytosol)

7. L-ornithine carboxy-lyase (putrescine-forming), EC 4.1.1.17
   Ornithine + H+ => CO2 + Putrescine  (cytosol)

Subsystem: Arginine and proline metabolism